AGORA2 Streptococcus pneumoniae SPN021198: Hyaluronan metabolism
Organism: Streptococcus pneumoniae SPN021198
3 reactions.

reaction | equation | compartment | EC | gene rule | PMID
GLCAASE8e: beta-glucuronidase, hyaluronan degradation | H2O + hyaluronan -> D-glucuronate + hyaluronan degradation product 1 | extracellular space | 3.2.1.31 | - | -
NACHEX27e: beta-N-acetylhexosaminidase, hyaluronan degradation | H2O + hyaluronan degradation product 1 -> N-acetyl-D-glucosamine + hyaluronan biosynthesis, precursor 1 | extracellular space | 3.2.1.52 | - | -
GLCAASE9e: beta-glucuronidase, hyaluronan degradation | 2 H2O + hyaluronan biosynthesis, precursor 1 -> N-acetyl-D-glucosamine + D-glucuronate | extracellular space | 3.2.1.31 | - | -